One subsystem of Genome-scale model of Yarrowia lipolytica W29 (yhong075-sketch/iyali26_gem), a genome-scale metabolic model of Yarrowia lipolytica: 34 reactions and 9 genes.

- farnesyl diphosphate + isopentenyl diphosphate + 3 H+_p+1 => diphosphate + geranylgeranyl diphosphate in the lipid particle. cis-prenyltransferase step 01 (EC 2.5.1.29, 2.5.1.-), encoded by YALI1_C26036g [YALI1C26036g] or YALI1_D21543g [YALI1D21543g].
- isopentenyl diphosphate + geranylgeranyl diphosphate => diphosphate + pentaprenyl diphosphate in the lipid particle. cis-prenyltransferase step 02 (EC 2.5.1.81, 2.5.1.-), encoded by YALI1_C26036g [YALI1C26036g] or YALI1_D21543g [YALI1D21543g].
- isopentenyl diphosphate + pentaprenyl diphosphate => diphosphate + hexaprenyl diphosphate in the lipid particle. cis-prenyltransferase step 03 (EC 2.5.1.-), encoded by YALI1_C26036g [YALI1C26036g] or YALI1_D21543g [YALI1D21543g].
- isopentenyl diphosphate + hexaprenyl diphosphate => diphosphate + heptaprenyl diphosphate in the lipid particle. cis-prenyltransferase step 04 (EC 2.5.1.-), encoded by YALI1_C26036g [YALI1C26036g] or YALI1_D21543g [YALI1D21543g].
- isopentenyl diphosphate + heptaprenyl diphosphate => diphosphate + octaprenyl diphosphate in the lipid particle. cis-prenyltransferase step 05 (EC 2.5.1.-), encoded by YALI1_C26036g [YALI1C26036g] or YALI1_D21543g [YALI1D21543g].
- isopentenyl diphosphate + octaprenyl diphosphate => diphosphate + nonaprenyl diphosphate in the lipid particle. cis-prenyltransferase step 06 (EC 2.5.1.85, 2.5.1.-), encoded by YALI1_C26036g [YALI1C26036g] or YALI1_D21543g [YALI1D21543g].
- isopentenyl diphosphate + nonaprenyl diphosphate => diphosphate + decaprenyl diphosphate in the lipid particle. cis-prenyltransferase step 07 (EC 2.5.1.-), encoded by YALI1_C26036g [YALI1C26036g] or YALI1_D21543g [YALI1D21543g].
- isopentenyl diphosphate + decaprenyl diphosphate => diphosphate + undecaprenyl diphosphate in the lipid particle. cis-prenyltransferase step 08 (EC 2.5.1.87, 2.5.1.-), encoded by YALI1_C26036g [YALI1C26036g] or YALI1_D21543g [YALI1D21543g].
- isopentenyl diphosphate + undecaprenyl diphosphate => diphosphate + dodecaprenyl diphosphate in the lipid particle. cis-prenyltransferase step 09 (EC 2.5.1.87, 2.5.1.-), encoded by YALI1_C26036g [YALI1C26036g] or YALI1_D21543g [YALI1D21543g].
- isopentenyl diphosphate + dodecaprenyl diphosphate => diphosphate + tridecaprenyl diphosphate in the lipid particle. cis-prenyltransferase step 10 (EC 2.5.1.87, 2.5.1.-), encoded by YALI1_C26036g [YALI1C26036g] or YALI1_D21543g [YALI1D21543g].
- isopentenyl diphosphate + tridecaprenyl diphosphate => diphosphate + tetradecaprenyl diphosphate in the lipid particle. cis-prenyltransferase step 11 (EC 2.5.1.87, 2.5.1.-), encoded by YALI1_C26036g [YALI1C26036g] or YALI1_D21543g [YALI1D21543g].
- isopentenyl diphosphate + tetradecaprenyl diphosphate => diphosphate + pentadecaprenyl diphosphate in the lipid particle. cis-prenyltransferase step 12 (EC 2.5.1.87, 2.5.1.-), encoded by YALI1_C26036g [YALI1C26036g] or YALI1_D21543g [YALI1D21543g].
- isopentenyl diphosphate + pentadecaprenyl diphosphate => diphosphate + hexadecaprenyl diphosphate in the lipid particle. cis-prenyltransferase step 13 (EC 2.5.1.87, 2.5.1.-), encoded by YALI1_C26036g [YALI1C26036g] or YALI1_D21543g [YALI1D21543g].
- isopentenyl diphosphate + hexadecaprenyl diphosphate <=> diphosphate + heptadecaprenyl diphosphate in the lipid particle. cis-prenyltransferase step 14 (EC 2.5.1.87, 2.5.1.-), encoded by YALI1_C26036g [YALI1C26036g] or YALI1_D21543g [YALI1D21543g].
- isopentenyl diphosphate + heptadecaprenyl diphosphate <=> diphosphate + octadecaprenyl diphosphate in the lipid particle. cis-prenyltransferase step 15 (EC 2.5.1.87, 2.5.1.-), encoded by YALI1_C26036g [YALI1C26036g] or YALI1_D21543g [YALI1D21543g].
- isopentenyl diphosphate + octadecaprenyl diphosphate => diphosphate + nonadecaprenyl diphosphate in the lipid particle. cis-prenyltransferase step 16 (EC 2.5.1.87, 2.5.1.-), encoded by YALI1_C26036g [YALI1C26036g] or YALI1_D21543g [YALI1D21543g].
- isopentenyl diphosphate + nonadecaprenyl diphosphate => diphosphate + icosaprenyl diphosphate in the lipid particle. cis-prenyltransferase step 17 (EC 2.5.1.87, 2.5.1.-), encoded by YALI1_C26036g [YALI1C26036g] or YALI1_D21543g [YALI1D21543g].
- isopentenyl diphosphate + icosaprenyl diphosphate => diphosphate + henicosaprenyl diphosphate in the lipid particle. cis-prenyltransferase step 18 (EC 2.5.1.87, 2.5.1.-), encoded by YALI1_C26036g [YALI1C26036g] or YALI1_D21543g [YALI1D21543g].
- isopentenyl diphosphate + henicosaprenyl diphosphate => diphosphate + docosaprenyl diphosphate in the lipid particle. cis-prenyltransferase step 19 (EC 2.5.1.87, 2.5.1.-), encoded by YALI1_C26036g [YALI1C26036g] or YALI1_D21543g [YALI1D21543g].
- isopentenyl diphosphate + prenyl diphosphate + 3 H+_p+1 => diphosphate + geranyl diphosphate in the cytoplasm. dimethylallyltranstransferase (EC 2.5.1.1, 2.5.1.10), encoded by YALI1_E06759g [YALI1E06759g].
- isopentenyl diphosphate + geranyl diphosphate => diphosphate + farnesyl diphosphate + 3 H+_p+1 in the cytoplasm. geranyltranstransferase (EC 2.5.1.10, 2.5.1.1), encoded by YALI1_E06759g [YALI1E06759g].
- isopentenyl diphosphate + farnesyl diphosphate + 3 H+_p+1 => diphosphate + geranylgeranyl diphosphate in the cytoplasm. farnesyltranstransferase (EC 2.5.1.29), encoded by YALI1_D21022g [YALI1D21022g].
- isopentenyl diphosphate + geranylgeranyl diphosphate => diphosphate + pentaprenyl diphosphate in the cytoplasm. geranylgeranyltranstransferase (EC 2.5.1.-, 2.5.1.81), no gene assigned.
- 2 H+_p+1 + 2 NADPH + 3-hydroxy-3-methylglutaryl-CoA => 2 NADP(+)_C21H28N7O17P3 + coenzyme A + (R)-mevalonate in the cytoplasm. hydroxymethylglutaryl CoA reductase (EC 1.1.1.34), encoded by YALI1_E05731g [YALI1E05731g].
- ATP + (R)-mevalonate => ADP + (R)-5-phosphomevalonic acid in the cytoplasm. mevalonate kinase (atp) (EC 2.7.1.36), encoded by YALI1_B21004g [YALI1B21004g].
- ATP + (R)-5-phosphomevalonic acid => ADP + (R)-5-diphosphomevalonic acid in the cytoplasm. phosphomevalonate kinase (EC 2.7.4.2), encoded by COBRAProtein569 [YALI1E07506g].
- ATP + (R)-5-diphosphomevalonic acid => phosphate + carbon dioxide + ADP + isopentenyl diphosphate in the cytoplasm. mevalonate pyrophoshate decarboxylase (EC 4.1.1.33), encoded by YALI1_F08363g [YALI1F08363g].
- isopentenyl diphosphate <=> prenyl diphosphate + 3 H+_p+1 in the cytoplasm. isopentenyl-diphosphate D-isomerase (EC 5.3.3.2), encoded by YALI1_F06018g [YALI1F06018g].
- 2 H+_p+1 + isopentenyl diphosphate + trans,trans-Farnesyl diphosphate => diphosphate + Dehydrodolichol diphosphate in the cytoplasm. (2E,6E)-farnesyl-diphosphate:isopentenyl-diphosphate cistransferase (adding 10-55 isopentenyl units) (EC 2.5.1.-), encoded by YALI1_C26036g [YALI1C26036g] or YALI1_D21543g [YALI1D21543g].
- 6.5 oxygen + Dehydrodolichol diphosphate => 3 H2O + 5 carbon dioxide + Dolichyl diphosphate in the cytoplasm. NO NAME, no gene assigned. Closed in the default model.
- isopentenyl diphosphate + geranyl diphosphate => diphosphate + trans,trans-Farnesyl diphosphate in the cytoplasm. Geranyl-diphosphate:isopentenyl-diphosphate geranyltrans-transferase (EC 2.5.1.1, 2.5.1.10), encoded by YALI1_D21022g [YALI1D21022g] or YALI1_E06759g [YALI1E06759g].
- CTP + (R)-mevalonate => CDP + (R)-5-phosphomevalonic acid in the cytoplasm. mevalonate kinase (ctp) (EC 2.7.1.36), encoded by YALI1_B21004g [YALI1B21004g].
- GTP + (R)-mevalonate => GDP + (R)-5-phosphomevalonic acid in the cytoplasm. mevalonate kinase (gtp) (EC 2.7.1.36), encoded by YALI1_B21004g [YALI1B21004g].
- UTP + (R)-mevalonate => UDP + (R)-5-phosphomevalonic acid in the cytoplasm. mevalonate kinase (UTP) (EC 2.7.1.36), encoded by YALI1_B21004g [YALI1B21004g].

Subsystem: Terpenoid backbone biosynthesis